Valine, leucine and isoleucine biosynthesis in Shewanella loihica PV-4
Subsystem of KBase model GCF_000016065.1, a genome-scale metabolic model of Shewanella loihica PV-4. It holds 9 reactions and 7 genes.
The model file names no subsystems; reactions are grouped by the subsystem or pathway that their identifiers have in BiGG, VMH, KEGG or MetaCyc, so a group may be only a fragment of its pathway.

- H2O + Acetyl-CoA + 3-Methyl-2-oxobutanoate => CoA + H+ + 2-Isopropylmalate in the cytosol. acetyl-CoA:3-methyl-2-oxobutanoate C-acetyltransferase (thioester-hydrolysing, carboxymethyl-forming) (EC 2.3.3.13, 4.1.3.12), encoded by SHEW_RS18005.
- 2-Isopropylmalate <=> H2O + 2-Isopropylmaleate in the cytosol. 2-Isopropylmalate hydro-lyase (EC 4.2.1.33), encoded by SHEW_RS17990 or SHEW_RS17995 or (SHEW_RS17990 and SHEW_RS17995).
- 3-Isopropylmalate <=> H2O + 2-Isopropylmaleate in the cytosol. 3-Isopropylmalate hydro-lyase (EC 4.2.1.33), encoded by SHEW_RS17990 or SHEW_RS17995 or (SHEW_RS17990 and SHEW_RS17995).
- 2-Aceto-2-hydroxybutanoate <=> (R)-3-Hydroxy-3-methyl-2-oxopentanoate in the cytosol. (S)-2-Aceto-2-hydroxybutanoate:NADP+ oxidoreductase (isomerizing) (EC 1.1.1.86, 5.4.99.3), encoded by SHEW_RS01490.
- NADP + 2,3-Dihydroxy-3-methylvalerate <=> NADPH + H+ + (R)-3-Hydroxy-3-methyl-2-oxopentanoate in the cytosol. (R)-2,3-Dihydroxy-3-methylpentanoate:NADP+ oxidoreductase (isomerizing) (EC 1.1.1.86), encoded by SHEW_RS01490.
- NAD + 3-Isopropylmalate <=> NADH + H+ + 2-isopropyl-3-oxosuccinate in the cytosol. 3-Isopropylmalate:NAD+ oxidoreductase (EC 1.1.1.85), encoded by SHEW_RS18000.
- H2O + NAD + L-Isoleucine <=> NADH + NH3 + H+ + 3MOP in the cytosol. L-Isoleucine:NAD+ oxidoreductase(deaminating) (EC 1.4.1.9), encoded by SHEW_RS08080.
- 2,3-Dihydroxy-3-methylvalerate => H2O + 3MOP in the cytosol. (R)-2,3-Dihydroxy-3-methylpentanoate hydro-lyase (EC 4.2.1.9), encoded by SHEW_RS01510.
- NADP + 2,3-Dihydroxy-isovalerate <=> NADPH + H+ + 2-Oxo-3-hydroxyisovalerate in the cytosol. (R)-2,3-Dihydroxy-3-methylbutanoate:NADP+ oxidoreductase (isomerizing) (EC 1.1.1.86), encoded by SHEW_RS01490.

Genes: SHEW_RS18005, SHEW_RS01490, SHEW_RS17990, SHEW_RS17995, SHEW_RS18000, SHEW_RS08080, SHEW_RS01510